genericHuman (SysBioChalmers/LiverCellMetabolismSimulation): Vitamin D metabolism
Organism: Homo sapiens
32 reactions and 10 genes.

1. HMR_2117, EC 1.14.13.-
   H+ + NADPH + O2 + vitamin D3 → calcidiol + H2O + NADP+  (mitochondrion)
   Genes: CYP2E1 or CYP27A1

2. HMR_2130, EC 1.14.13.-
   23s,25-dihydroxyvitamin D3 + H2O + NADP+ ⇌ calcidiol + H+ + NADPH + O2  (mitochondrion)
   Genes: COQ6 or CYP2E1 or CYP4V2

3. HMR_2138, EC 1.14.13.126
   calcidiol + H+ + NADPH + O2 → (24R)-24,25-dihydroxycalciol + H2O + NADP+  (mitochondrion)
   Genes: CYP24A1

4. HMR_2140, EC 1.14.13.126
   (24R)-24,25-dihydroxycalciol + H+ + NADH + O2 → calcitetrol + H2O + NAD+  (mitochondrion)
   Genes: CYP24A1

5. HMR_2143, EC 1.14.13.-
   calcitetrol + NADPH + O2 → 24-oxo-1alpha,25-dihydroxyvitamin D3 + H+ + H2O + NADP+  (mitochondrion)
   Genes: COQ6 or CYP2E1 or CYP4V2

6. HMR_2145, EC 1.14.13.-
   24-oxo-1alpha,25-dihydroxyvitamin D3 + H+ + NADPH + O2 → 24-oxo-1alpha,23,25-trihydroxyvitamin D3 + H2O + NADP+  (mitochondrion)
   Genes: COQ6 or CYP2E1 or CYP4V2

7. HMR_8006
   (24R)-24,25-dihydroxycalciol + H+ + NADPH + O2 → calcitetrol + H2O + NADP+  (mitochondrion)

8. HMR_8008
   calcidiol + H+ + NADPH + O2 → calcitriol + H2O + NADP+  (mitochondrion)
   Genes: CYP27B1

9. HMR_2128, EC 1.14.13.126
   calcitriol + H+ + NADPH + O2 → calcitroic acid + H2O + NADP+  (mitochondrion)
   Genes: CYP24A1

10. HMR_2132, EC 1.14.13.-
   23s,25-dihydroxyvitamin D3 + H+ + NADH + O2 → 23S,25,26-trihydroxyvitamin D3 + H2O + NAD+  (mitochondrion)
   Genes: COQ6 or CYP2E1 or CYP4V2

11. HMR_2134, EC 1.14.13.-
   23S,25,26-trihydroxyvitamin D3 + O2 → 25-hydroxyvitamin D3-26,23-lactol + H2O2  (mitochondrion)
   Genes: COQ6 or CYP2E1 or CYP4V2

12. HMR_2136, EC 1.14.13.-
   25-hydroxyvitamin D3-26,23-lactol + O2 → 25-hydroxyvitamin D3-26,23-lactone + H2O2  (mitochondrion)
   Genes: COQ6 or CYP2E1 or CYP4V2

13. HMR_7996, EC 1.14.13.15
   H+ + NADPH + O2 + vitamin D2 → 25-hydroxyvitamin D2 + H2O + NADP+  (mitochondrion)
   Genes: CYP27A1

14. HMR_7999, EC 1.14.13.126
   25-hydroxyvitamin D2 + H+ + NADPH + O2 → 24R,25-dihyoxyvitamin D2 + H2O + NADP+  (mitochondrion)
   Genes: CYP24A1

15. HMR_8003
   24R,25-dihyoxyvitamin D2 + H+ + NADPH + O2 → 1-alpha,24R,25-trihydroxyvitamin D2 + H2O + NADP+  (mitochondrion)

16. HMR_8004
   25-hydroxyvitamin D2 + H+ + NADPH + O2 → 1-alpha,25-dihydroxyvitamin D2 + H2O + NADP+  (mitochondrion)
   Genes: CYP27B1

17. HMR_8005
   1-alpha,25-dihydroxyvitamin D2 + H+ + NADPH + O2 → 1-alpha,24R,25-trihydroxyvitamin D2 + H2O + NADP+  (mitochondrion)

18. HMR_8012
   lumisterol 3 ⇌ previtamin D3  (cytosol)

19. HMR_8011
   previtamin D3 ⇌ provitamin D3  (cytosol)

20. HMR 2114 (HMR_2114)
   provitamin D3 → vitamin D3  (cytosol)

21. HMR_2115, EC 1.14.13.159
   H+ + NADPH + O2 + vitamin D3 → calcidiol + H2O + NADP+  (cytosol)
   Genes: CYP2R1

22. HMR_2118, EC 1.14.13.13
   calcidiol + H+ + NADPH + O2 → calcitriol + H2O + NADP+  (cytosol)
   Genes: LRP2 or CUBN or CYP27B1 or GC

23. HMR_2129, EC 1.14.13.-
   calcidiol + H+ + NADPH + O2 → 23s,25-dihydroxyvitamin D3 + H2O + NADP+  (cytosol)
   Genes: COQ6 or CYP2E1 or CYP4V2

24. HMR_2131, EC 1.14.13.-
   23s,25-dihydroxyvitamin D3 + H+ + NADH + O2 → 23S,25,26-trihydroxyvitamin D3 + H2O + NAD+  (cytosol)
   Genes: COQ6 or CYP2E1 or CYP4V2

25. HMR_2133, EC 1.14.13.-
   23S,25,26-trihydroxyvitamin D3 + O2 → 25-hydroxyvitamin D3-26,23-lactol + H2O2  (cytosol)
   Genes: COQ6 or CYP2E1 or CYP4V2

26. HMR_2135, EC 1.14.13.-
   25-hydroxyvitamin D3-26,23-lactol + O2 → 25-hydroxyvitamin D3-26,23-lactone + H2O2  (cytosol)
   Genes: COQ6 or CYP2E1 or CYP4V2

27. HMR_2137, EC 1.14.13.126
   calcidiol + H+ + NADPH + O2 → (24R)-24,25-dihydroxycalciol + H2O + NADP+  (cytosol)
   Genes: CYP24A1

28. HMR_2139, EC 1.14.13.126
   (24R)-24,25-dihydroxycalciol + H+ + NADH + O2 → calcitetrol + H2O + NAD+  (cytosol)
   Genes: CYP24A1

29. HMR_2142, EC 1.14.13.-
   calcitetrol + NADPH + O2 → 24-oxo-1alpha,25-dihydroxyvitamin D3 + H+ + H2O + NADP+  (cytosol)
   Genes: COQ6 or CYP2E1 or CYP4V2

30. HMR_2144, EC 1.14.13.-
   24-oxo-1alpha,25-dihydroxyvitamin D3 + H+ + NADPH + O2 → 24-oxo-1alpha,23,25-trihydroxyvitamin D3 + H2O + NADP+  (cytosol)
   Genes: COQ6 or CYP2E1 or CYP4V2

31. HMR_8014
   previtamin D3 ⇌ vitamin D3  (cytosol)

32. HMR_8013
   previtamin D3 ⇌ tachysterol 3  (cytosol)